Purine and Pyrimidine Biosynthesis in Corynebacterium glutamicum ATCC 13032
Subsystem of eciCG875 (xueliang20/MPECMM), a genome-scale metabolic model of Corynebacterium glutamicum ATCC 13032. It holds 55 reactions and 23 genes.
The model file names no subsystems; reactions are grouped by the subsystem or pathway that their identifiers have in BiGG, VMH, KEGG or MetaCyc, so a group may be only a fragment of its pathway.

- ATP + L-Aspartate + 5-amino-1-(5-phospho-D-ribosyl)imidazole-4-carboxylate => H+ + ADP + Phosphate + (S)-2-[5-Amino-1-(5-phospho-D-ribosyl)imidazole-4-carboxamido]succinate in the cytosol. phosphoribosylaminoimidazolesuccinocarboxamide synthase (EC 6.3.2.6), encoded by cg2874. Closed in the default model.
- (S)-2-[5-Amino-1-(5-phospho-D-ribosyl)imidazole-4-carboxamido]succinate => Fumarate + 5-Amino-1-(5-Phospho-D-ribosyl)imidazole-4-carboxamide in the cytosol. adenylosuccinate lyase (EC 4.3.2.2), encoded by cg2876. Closed in the default model.
- 10-Formyltetrahydrofolate + 5-Amino-1-(5-Phospho-D-ribosyl)imidazole-4-carboxamide => 5,6,7,8-Tetrahydrofolate + 5-Formamido-1-(5-phospho-D-ribosyl)imidazole-4-carboxamide in the cytosol. phosphoribosylaminoimidazolecarboxamide formyltransferase (EC 2.1.2.3), encoded by cg0984. Closed in the default model.
- 10-Formyltetrahydrofolate [cytosol] + 5-Amino-1-(5-Phospho-D-ribosyl)imidazole-4-carboxamide [cytosol] + 0.000106534 prot_Q8NS21 => 5,6,7,8-Tetrahydrofolate [cytosol] + 5-Formamido-1-(5-phospho-D-ribosyl)imidazole-4-carboxamide [cytosol]. Phosphoribosylaminoimidazolecarboxamide formyltransferase (EC 2.1.2.3), no gene assigned.
- Fumarate + (S)-Dihydroorotate => Succinate + Orotate in the cytosol. Fumarate dependent DHORD (EC 1.3.98.1), no gene assigned. Closed in the default model.
- Fumarate [cytosol] + (S)-Dihydroorotate [cytosol] + 1.7194e-06 prot_Q8NQC0 => Succinate [cytosol] + Orotate [cytosol]. Fumarate dependent DHORD (EC 1.3.98.1), no gene assigned.
- (S)-2-[5-Amino-1-(5-phospho-D-ribosyl)imidazole-4-carboxamido]succinate [cytosol] + 2.71155e-06 prot_Q8NMH5 => Fumarate [cytosol] + 5-Amino-1-(5-Phospho-D-ribosyl)imidazole-4-carboxamide [cytosol]. Adenylosuccinate lyase (EC 4.3.2.2), no gene assigned.
- 5-amino-1-(5-phospho-D-ribosyl)imidazole-4-carboxylate => 5-phosphoribosyl-5-carboxyaminoimidazole in the cytosol. phosphoribosylaminoimidazole carboxylase (mutase rxn) (EC 5.4.99.18), encoded by cg0820. Closed in the default model.
- L-Aspartate + Carbamoyl phosphate => H+ + Phosphate + N-Carbamoyl-L-aspartate in the cytosol. aspartate carbamoyltransferase (EC 2.1.3.2), encoded by cg1816. Closed in the default model.
- H2O + (S)-Dihydroorotate => H+ + N-Carbamoyl-L-aspartate in the cytosol. dihydroorotase (EC 3.5.2.3), encoded by cg1816. Closed in the default model.
- Ubiquinone-8 + (S)-Dihydroorotate => Ubiquinol-8 + Orotate in the cytosol. dihydoorotic acid dehydrogenase (quinone8) (EC 1.3.3.1), encoded by cg1713. Closed in the default model.
- Menaquinone 8 + (S)-Dihydroorotate => Menaquinol 8 + Orotate in the cytosol. dihydroorotic acid (menaquinone-8), encoded by cg1713. Closed in the default model.
- Diphosphate + Orotidine 5'-phosphate => 5-Phospho-alpha-D-ribose 1-diphosphate + Orotate in the cytosol. orotate phosphoribosyltransferase (EC 2.4.2.10), encoded by cg3071. Closed in the default model.
- H2O + 5-Phospho-alpha-D-ribose 1-diphosphate + L-Glutamine => Diphosphate + L-Glutamate + 5-Phospho-beta-D-ribosylamine in the cytosol. glutamine phosphoribosyldiphosphate amidotransferase (EC 2.4.2.14), encoded by cg2857. Closed in the default model.
- ATP + Glycine + 5-Phospho-beta-D-ribosylamine => H+ + ADP + Phosphate + N1-(5-Phospho-D-ribosyl)glycinamide in the cytosol. phosphoribosylglycinamide synthase (EC 6.3.4.13), encoded by cg2878. Closed in the default model.
- 10-Formyltetrahydrofolate + N1-(5-Phospho-D-ribosyl)glycinamide => H+ + 5,6,7,8-Tetrahydrofolate + N2-Formyl-N1-(5-phospho-D-ribosyl)glycinamide in the cytosol. phosphoribosylglycinamide formyltransferase (EC 2.1.2.2), encoded by cg0983 and cg3054. Closed in the default model.
- ATP + H2O + L-Glutamine + N2-Formyl-N1-(5-phospho-D-ribosyl)glycinamide => H+ + ADP + Phosphate + L-Glutamate + 2-(Formamido)-N1-(5-phospho-D-ribosyl)acetamidine in the cytosol. phosphoribosylformylglycinamidine synthase (EC 6.3.5.3), encoded by cg2862 and cg2863 and cg2865. Closed in the default model.
- ATP + 2-(Formamido)-N1-(5-phospho-D-ribosyl)acetamidine => 2 H+ + ADP + Phosphate + 5-amino-1-(5-phospho-D-ribosyl)imidazole in the cytosol. phosphoribosylaminoimidazole synthase (EC 6.3.3.1), encoded by cg2856. Closed in the default model.
- ATP + Bicarbonate + 5-amino-1-(5-phospho-D-ribosyl)imidazole => H+ + ADP + Phosphate + 5-phosphoribosyl-5-carboxyaminoimidazole in the cytosol. phosphoribosylaminoimidazole carboxylase (EC 6.3.4.18), encoded by cg0816. Closed in the default model.
- ATP [cytosol] + Bicarbonate [cytosol] + 5-amino-1-(5-phospho-D-ribosyl)imidazole [cytosol] + 9.64255e-06 prot_Q8NSG4 => H+ [cytosol] + ADP [cytosol] + Phosphate [cytosol] + 5-phosphoribosyl-5-carboxyaminoimidazole [cytosol]. Phosphoribosylaminoimidazole carboxylase (EC 6.3.4.18), no gene assigned.
- ATP [cytosol] + 2-(Formamido)-N1-(5-phospho-D-ribosyl)acetamidine [cytosol] + 0.000436003 prot_Q8NMJ0 => 2 H+ [cytosol] + ADP [cytosol] + Phosphate [cytosol] + 5-amino-1-(5-phospho-D-ribosyl)imidazole [cytosol]. Phosphoribosylaminoimidazole synthase (EC 6.3.3.1), no gene assigned.
- ATP [cytosol] + H2O [cytosol] + L-Glutamine [cytosol] + N2-Formyl-N1-(5-phospho-D-ribosyl)glycinamide [cytosol] + 2.30471e-05 prot_Q8NMI5 => H+ [cytosol] + ADP [cytosol] + Phosphate [cytosol] + L-Glutamate [cytosol] + 2-(Formamido)-N1-(5-phospho-D-ribosyl)acetamidine [cytosol]. Phosphoribosylformylglycinamidine synthase (EC 6.3.5.3), no gene assigned.
- ATP [cytosol] + H2O [cytosol] + L-Glutamine [cytosol] + N2-Formyl-N1-(5-phospho-D-ribosyl)glycinamide [cytosol] + 3.59716e-06 prot_Q8NMI4 => H+ [cytosol] + ADP [cytosol] + Phosphate [cytosol] + L-Glutamate [cytosol] + 2-(Formamido)-N1-(5-phospho-D-ribosyl)acetamidine [cytosol]. Phosphoribosylformylglycinamidine synthase (EC 6.3.5.3), no gene assigned.
- ATP [cytosol] + H2O [cytosol] + L-Glutamine [cytosol] + N2-Formyl-N1-(5-phospho-D-ribosyl)glycinamide [cytosol] + 2.85497e-07 prot_Q8NMI3 => H+ [cytosol] + ADP [cytosol] + Phosphate [cytosol] + L-Glutamate [cytosol] + 2-(Formamido)-N1-(5-phospho-D-ribosyl)acetamidine [cytosol]. Phosphoribosylformylglycinamidine synthase (EC 6.3.5.3), no gene assigned.
- ATP + Formate + N1-(5-Phospho-D-ribosyl)glycinamide => H+ + ADP + Phosphate + N2-Formyl-N1-(5-phospho-D-ribosyl)glycinamide in the cytosol. GAR transformylase-T (EC 2.1.2, 2.1.2.-), no gene assigned. Closed in the default model.
- 10-Formyltetrahydrofolate [cytosol] + N1-(5-Phospho-D-ribosyl)glycinamide [cytosol] + 1.55098e-05 prot_Q8NS22 => H+ [cytosol] + 5,6,7,8-Tetrahydrofolate [cytosol] + N2-Formyl-N1-(5-phospho-D-ribosyl)glycinamide [cytosol]. Phosphoribosylglycinamide formyltransferase (EC 2.1.2.2), no gene assigned.
- ATP [cytosol] + Formate [cytosol] + N1-(5-Phospho-D-ribosyl)glycinamide [cytosol] + 6.12736e-05 prot_Q8NM23 => H+ [cytosol] + ADP [cytosol] + Phosphate [cytosol] + N2-Formyl-N1-(5-phospho-D-ribosyl)glycinamide [cytosol]. GAR transformylase-T (EC 2.1.2, 2.1.2.-), no gene assigned.
- ATP [cytosol] + Glycine [cytosol] + 5-Phospho-beta-D-ribosylamine [cytosol] + 1.87788e-05 prot_Q8NMH3 => H+ [cytosol] + ADP [cytosol] + Phosphate [cytosol] + N1-(5-Phospho-D-ribosyl)glycinamide [cytosol]. Phosphoribosylglycinamide synthase (EC 6.3.4.13), no gene assigned.
- H2O [cytosol] + 5-Phospho-alpha-D-ribose 1-diphosphate [cytosol] + L-Glutamine [cytosol] + 1.21758e-05 prot_Q8NMI9 => Diphosphate [cytosol] + L-Glutamate [cytosol] + 5-Phospho-beta-D-ribosylamine [cytosol]. Glutamine phosphoribosyldiphosphate amidotransferase (EC 2.4.2.14), no gene assigned.
- H+ + Orotidine 5'-phosphate => CO2 + UMP in the cytosol. orotidine-5'-phosphate decarboxylase (EC 4.1.1.23), encoded by cg1812. Closed in the default model.
- ATP + H2O + L-Glutamine + UTP => 2 H+ + ADP + Phosphate + L-Glutamate + CTP in the cytosol. CTP synthase (glutamine) (EC 6.3.4.2), encoded by cg1606. Closed in the default model.
- 5-amino-1-(5-phospho-D-ribosyl)imidazole-4-carboxylate [cytosol] + 0.000186654 prot_Q8NSG1 => 5-phosphoribosyl-5-carboxyaminoimidazole [cytosol]. Phosphoribosylaminoimidazole carboxylase (mutase rxn) (EC 5.4.99.18), no gene assigned.
- L-Aspartate [cytosol] + Carbamoyl phosphate [cytosol] + 8.93906e-06 prot_Q8NQ38 => H+ [cytosol] + Phosphate [cytosol] + N-Carbamoyl-L-aspartate [cytosol]. Aspartate carbamoyltransferase (EC 2.1.3.2), no gene assigned.
- ATP [cytosol] + H2O [cytosol] + L-Glutamine [cytosol] + UTP [cytosol] + 7.33289e-07 prot_Q8NQL7 => 2 H+ [cytosol] + ADP [cytosol] + Phosphate [cytosol] + L-Glutamate [cytosol] + CTP [cytosol]. CTP synthase (glutamine) (EC 6.3.4.2), no gene assigned.
- Ubiquinone-8 [cytosol] + (S)-Dihydroorotate [cytosol] + 1.7194e-06 prot_Q8NQC0 => Ubiquinol-8 [cytosol] + Orotate [cytosol]. Dihydoorotic acid dehydrogenase (quinone8), no gene assigned.
- Menaquinone 8 [cytosol] + (S)-Dihydroorotate [cytosol] + 1.7194e-06 prot_Q8NQC0 => Menaquinol 8 [cytosol] + Orotate [cytosol]. Dihydroorotic acid (menaquinone-8), no gene assigned.
- H2O [cytosol] + (S)-Dihydroorotate [cytosol] + 1.7194e-06 prot_Q8NQC0 => H+ [cytosol] + N-Carbamoyl-L-aspartate [cytosol]. Dihydroorotase (EC 3.5.2.3), no gene assigned.
- H+ [cytosol] + Orotidine 5'-phosphate [cytosol] + 0.000133933 prot_Q8NQ40 => CO2 [cytosol] + UMP [cytosol]. Orotidine-5'-phosphate decarboxylase (EC 4.1.1.23), no gene assigned.
- Diphosphate [cytosol] + Orotidine 5'-phosphate [cytosol] + 0.00675858 prot_Q8NM11 => 5-Phospho-alpha-D-ribose 1-diphosphate [cytosol] + Orotate [cytosol]. Orotate phosphoribosyltransferase (EC 2.4.2.10), no gene assigned.
- ATP [cytosol] + L-Aspartate [cytosol] + 5-amino-1-(5-phospho-D-ribosyl)imidazole-4-carboxylate [cytosol] + 8.16369e-05 prot_Q8NMH6 => H+ [cytosol] + ADP [cytosol] + Phosphate [cytosol] + (S)-2-[5-Amino-1-(5-phospho-D-ribosyl)imidazole-4-carboxamido]succinate [cytosol]. Phosphoribosylaminoimidazolesuccinocarboxamide synthase (EC 6.3.2.6), no gene assigned.
- ATP + H2O + L-Glutamine + Xanthosine 5'-phosphate => 2 H+ + AMP + Diphosphate + L-Glutamate + GMP in the cytosol. GMP synthase (EC 6.3.5.2), encoded by cg0703. Closed in the default model.
- 2 H+ + Nicotinamide adenine dinucleotide phosphate - reduced + GMP => Ammonium + Nicotinamide adenine dinucleotide phosphate + IMP in the cytosol. GMP reductase (EC 1.7.1.7), no gene assigned. Closed in the default model.
- H2O + Nicotinamide adenine dinucleotide + IMP => H+ + Nicotinamide adenine dinucleotide - reduced + Xanthosine 5'-phosphate in the cytosol. IMP dehydrogenase (EC 1.1.1.205), encoded by cg0699 and cg0700 and cg2964. Closed in the default model.
- ATP [cytosol] + H2O [cytosol] + L-Glutamine [cytosol] + Xanthosine 5'-phosphate [cytosol] + 4.32686e-06 prot_Q8NSR1 => 2 H+ [cytosol] + AMP [cytosol] + Diphosphate [cytosol] + L-Glutamate [cytosol] + GMP [cytosol]. GMP synthase (EC 6.3.5.2), no gene assigned.
- 2 H+ [cytosol] + Nicotinamide adenine dinucleotide phosphate - reduced [cytosol] + GMP [cytosol] + 5.90376e-06 prot_Q8NM99 => Ammonium [cytosol] + Nicotinamide adenine dinucleotide phosphate [cytosol] + IMP [cytosol]. GMP reductase (EC 1.7.1.7), no gene assigned.
- L-Aspartate + GTP + IMP => 2 H+ + Phosphate + GDP + N6-(1,2-Dicarboxyethyl)-AMP in the cytosol. adenylosuccinate synthase (EC 6.3.4.4), encoded by cg3063. Closed in the default model.
- N6-(1,2-Dicarboxyethyl)-AMP => AMP + Fumarate in the cytosol. adenylsuccinate lyase (EC 4.3.2.2), encoded by cg2876. Closed in the default model.
- N6-(1,2-Dicarboxyethyl)-AMP [cytosol] + 2.71155e-06 prot_Q8NMH5 => AMP [cytosol] + Fumarate [cytosol]. Adenylsuccinate lyase (EC 4.3.2.2), no gene assigned.
- H2O + IMP => 5-Formamido-1-(5-phospho-D-ribosyl)imidazole-4-carboxamide in the cytosol. IMP cyclohydrolase (EC 3.5.4.10), no gene assigned. Closed in the default model.
- L-Aspartate [cytosol] + GTP [cytosol] + IMP [cytosol] + 1.86238e-05 prot_Q8NM16 => 2 H+ [cytosol] + Phosphate [cytosol] + GDP [cytosol] + N6-(1,2-Dicarboxyethyl)-AMP [cytosol]. Adenylosuccinate synthase (EC 6.3.4.4), no gene assigned.
- H2O [cytosol] + IMP [cytosol] + 0.000106534 prot_Q8NS21 => 5-Formamido-1-(5-phospho-D-ribosyl)imidazole-4-carboxamide [cytosol]. IMP cyclohydrolase (EC 2.1.2.3, 3.5.4.10), no gene assigned.
- H2O [cytosol] + Nicotinamide adenine dinucleotide [cytosol] + IMP [cytosol] + 2.02166e-05 prot_Q8NSR5 => H+ [cytosol] + Nicotinamide adenine dinucleotide - reduced [cytosol] + Xanthosine 5'-phosphate [cytosol]. IMP dehydrogenase (EC 1.1.1.205), no gene assigned.
- ATP [cytosol] + H2O [cytosol] + L-Glutamine [cytosol] + Xanthosine 5'-phosphate [cytosol] + 9.32989e-06 prot_Q8NQ96 => 2 H+ [cytosol] + AMP [cytosol] + Diphosphate [cytosol] + L-Glutamate [cytosol] + GMP [cytosol]. GMP synthase (EC 6.3.5.2), no gene assigned.
- H2O [cytosol] + Nicotinamide adenine dinucleotide [cytosol] + IMP [cytosol] + 2.72014e-05 prot_Q8NSR4 => H+ [cytosol] + Nicotinamide adenine dinucleotide - reduced [cytosol] + Xanthosine 5'-phosphate [cytosol]. IMP dehydrogenase (EC 1.1.1.205), no gene assigned.
- H2O [cytosol] + Nicotinamide adenine dinucleotide [cytosol] + IMP [cytosol] + 5.90376e-06 prot_Q8NM99 => H+ [cytosol] + Nicotinamide adenine dinucleotide - reduced [cytosol] + Xanthosine 5'-phosphate [cytosol]. IMP dehydrogenase (EC 1.1.1.205), no gene assigned.